Metabolic pathways - Bradyrhizobium japonicum USDA 6 (part 4 of 6)
KEGG pathway bju01100
Organism: Bradyrhizobium japonicum USDA 6 (Prokaryotes > Bacteria > Alphaproteobacteria > Bradyrhizobium)
Derived from the reference map by orthology, which does not show that the pathway is active here.
Only part of this genome's gene assignments is listed here.

Further reactions:
- 3-Hydroxypropionyl-CoA <=> Propenoyl-CoA. 3-Hydroxypropionyl-CoA <=> Propenoyl-CoA + H2O (R03045, EC 4.2.1.17). Catalysed by enoyl-CoA hydratase: BJ6T_67310; 3-hydroxyacyl-CoA dehydrogenase / enoyl-CoA hydratase / 3-hydroxybutyryl-CoA epimerase: BJ6T_74090, BJ6T_87130.
- Acetoacetyl-CoA <=> (R)-3-Hydroxybutanoyl-CoA. (R)-3-Hydroxybutanoyl-CoA + NADP+ <=> Acetoacetyl-CoA + NADPH + H+ (R01977, EC 1.1.1.36). Catalysed by acetoacetyl-CoA reductase: BJ6T_02440.
- (2S)-Ethylmalonyl-CoA <=> (2R)-Ethylmalonyl-CoA (R09979, EC 5.1.99.1). Catalysed by methylmalonyl-CoA/ethylmalonyl-CoA epimerase: BJ6T_47870.
- 2-Oxoglutarate <=> L-Glutamate. L-Glutamate + NADP+ + H2O <=> 2-Oxoglutarate + Ammonia + NADPH + H+ (R00248, EC 1.4.1.13). Catalysed by glutamate synthase (NADPH) large chain: BJ6T_16350; glutamate synthase (NADPH) small chain: BJ6T_16340.
- 5'-Methylthioadenosine <=> 5-Methylthio-D-ribose. 5'-Methylthioadenosine + H2O <=> Adenine + 5-Methylthio-D-ribose (R01401, EC 3.2.2.9). Catalysed by adenosylhomocysteine nucleosidase: BJ6T_00810, BJ6T_67620.
- 5-Methylthio-D-ribose <=> S-Methyl-5-thio-D-ribose 1-phosphate. ATP + 5-Methylthio-D-ribose <=> ADP + S-Methyl-5-thio-D-ribose 1-phosphate (R04143, EC 2.7.1.100). Catalysed by 5-methylthioribose kinase: BJ6T_47900.
- 5'-Methylthioadenosine <=> S-Methyl-5-thio-D-ribose 1-phosphate. 5'-Methylthioadenosine + Orthophosphate <=> Adenine + S-Methyl-5-thio-D-ribose 1-phosphate (R01402, EC 2.4.2.28). Catalysed by 5'-methylthioadenosine phosphorylase: BJ6T_09800; purine-nucleoside/S-methyl-5'-thioadenosine phosphorylase / adenosine deaminase: BJ6T_18530.
- S-Methyl-5-thio-D-ribose 1-phosphate <=> S-Methyl-5-thio-D-ribulose 1-phosphate (R04420, EC 5.3.1.23). Catalysed by methylthioribose-1-phosphate isomerase: BJ6T_09810.
- trans-Anhydromevalonate 5-phosphate <=> Isopentenyl phosphate. trans-Anhydromevalonate 5-phosphate <=> Isopentenyl phosphate + CO2 (R12895, EC 4.1.1.126). Catalysed by flavin prenyltransferase: BJ6T_62000.
- 5-Oxopentanoate <=> Glutarate. 5-Oxopentanoate + NAD+ + H2O <=> Glutarate + NADH + H+ (R02401, EC 1.2.1.20). Catalysed by succinate-semialdehyde dehydrogenase / glutarate-semialdehyde dehydrogenase: BJ6T_08130, BJ6T_41090, BJ6T_60920, BJ6T_64680.
- D-Lysine <=> 6-Amino-2-oxohexanoate (R13034). Catalysed by D-lysine oxidase: BJ6T_55090.
- L-2-Aminoadipate <=> 2-Oxoadipate. L-2-Aminoadipate + 2-Oxoglutarate <=> 2-Oxoadipate + L-Glutamate (R01939, EC 2.6.1.39). Catalysed by 2-aminoadipate transaminase: BJ6T_71910, BJ6T_77140.
- 5-Phospho-alpha-D-ribose 1-diphosphate <=> 1-(5-Phospho-D-ribosyl)-ATP. 1-(5-Phospho-D-ribosyl)-ATP + Diphosphate <=> ATP + 5-Phospho-alpha-D-ribose 1-diphosphate (R01071, EC 2.4.2.17). Catalysed by ATP phosphoribosyltransferase: BJ6T_17660; ATP phosphoribosyltransferase regulatory subunit: BJ6T_17670.
- 1-(5-Phospho-D-ribosyl)-ATP <=> Phosphoribosyl-AMP. 1-(5-Phospho-D-ribosyl)-ATP + H2O <=> Phosphoribosyl-AMP + Diphosphate (R04035, EC 3.6.1.31). Catalysed by phosphoribosyl-ATP pyrophosphohydrolase: BJ6T_06230, BJ6T_13740.
- UDP-N-acetyl-alpha-D-glucosamine <=> UDP-3-O-(3-hydroxytetradecanoyl)-N-acetylglucosamine. (3R)-3-Hydroxytetradecanoyl-[acyl-carrier protein] + UDP-N-acetyl-alpha-D-glucosamine <=> Acyl-carrier protein + UDP-3-O-(3-hydroxytetradecanoyl)-N-acetylglucosamine (R04567, EC 2.3.1.129). Catalysed by UDP-N-acetylglucosamine acyltransferase: BJ6T_48620.
- Lipid A disaccharide <=> 2,3,2'3'-Tetrakis(3-hydroxytetradecanoyl)-D-glucosaminyl-1,6-beta-D-glucosamine 1,4'-bisphosphate. ATP + Lipid A disaccharide <=> ADP + 2,3,2'3'-Tetrakis(3-hydroxytetradecanoyl)-D-glucosaminyl-1,6-beta-D-glucosamine 1,4'-bisphosphate (R04657, EC 2.7.1.130). Catalysed by tetraacyldisaccharide 4'-kinase: BJ6T_17800.
- GTP <=> 2,5-Diamino-6-(5-phospho-D-ribosylamino)pyrimidin-4(3H)-one. GTP + 4 H2O <=> Formate + 2,5-Diamino-6-(5-phospho-D-ribosylamino)pyrimidin-4(3H)-one + 2 Orthophosphate (R00425, EC 3.5.4.25). Catalysed by 3,4-dihydroxy 2-butanone 4-phosphate synthase / GTP cyclohydrolase II: BJ6T_71880.
- D-Ribulose 5-phosphate <=> L-3,4-Dihydroxybutan-2-one 4-phosphate. D-Ribulose 5-phosphate <=> L-3,4-Dihydroxybutan-2-one 4-phosphate + Formate (R07281, EC 4.1.99.12). Catalysed by 3,4-dihydroxy 2-butanone 4-phosphate synthase / GTP cyclohydrolase II: BJ6T_71880.
- Riboflavin <=> FMN. ATP + Riboflavin <=> ADP + FMN (R00549, EC 2.7.1.26). Catalysed by riboflavin kinase / FMN adenylyltransferase: BJ6T_18090.
- FMN <=> FAD. ATP + FMN <=> Diphosphate + FAD (R00161, EC 2.7.7.2). Catalysed by riboflavin kinase / FMN adenylyltransferase: BJ6T_18090.
- 1-Deoxy-D-xylulose 5-phosphate + Iminoglycine + Thiocarboxy-[sulfur-carrier protein] <=> 2-[(2R,5Z)-2-Carboxy-4-methylthiazol-5(2H)-ylidene]ethyl phosphate. 1-Deoxy-D-xylulose 5-phosphate + Iminoglycine + Thiocarboxy-[sulfur-carrier protein] <=> 2-[(2R,5Z)-2-Carboxy-4-methylthiazol-5(2H)-ylidene]ethyl phosphate + Sulfur-carrier protein + 2 H2O (R10247, EC 2.8.1.10). Catalysed by thiazole synthase: BJ6T_27690.
- Demethylmenaquinol <=> Menaquinol. Demethylmenaquinol + S-Adenosyl-L-methionine <=> Menaquinol + S-Adenosyl-L-homocysteine (R09736, EC 2.1.1.163). Catalysed by demethylmenaquinone methyltransferase / 2-methoxy-6-polyprenyl-1,4-benzoquinol methylase: BJ6T_07610.
- D-Xylulose <=> D-Xylulose 5-phosphate. ATP + D-Xylulose <=> ADP + D-Xylulose 5-phosphate (R01639, EC 2.7.1.17). Catalysed by xylulokinase: BJ6T_11510.
- trans-Cinnamate <=> cis-3-(3-Carboxyethenyl)-3,5-cyclohexadiene-1,2-diol. trans-Cinnamate + Oxygen + NADH + H+ <=> cis-3-(3-Carboxyethenyl)-3,5-cyclohexadiene-1,2-diol + NAD+ (R06783, EC 1.14.12.19). Catalysed by 3-phenylpropionate/trans-cinnamate dioxygenase ferredoxin reductase component: BJ6T_69310.
- Coproporphyrin III <=> Fe-coproporphyrin III. Fe-coproporphyrin III + 2 H+ <=> Coproporphyrin III + Fe2+ (R11329, EC 4.99.1.9). Catalysed by protoporphyrin/coproporphyrin ferrochelatase: hemH.
- L-Tryptophan <=> L-Formylkynurenine. L-Tryptophan + Oxygen <=> L-Formylkynurenine (R00678, EC 1.13.11.11). Catalysed by tryptophan 2,3-dioxygenase: BJ6T_56430.
- L-Formylkynurenine <=> L-Kynurenine. L-Formylkynurenine + H2O <=> Formate + L-Kynurenine (R01959, EC 3.5.1.9). Catalysed by arylformamidase: BJ6T_56440.
- (2S,3R)-3-Hydroxybutane-1,2,3-tricarboxylate <=> Succinate. (2S,3R)-3-Hydroxybutane-1,2,3-tricarboxylate <=> Pyruvate + Succinate (R00409, EC 4.1.3.30). Catalysed by isocitrate/methylisocitrate lyase: BJ6T_73810.
- 2-C-Methyl-D-erythritol 4-phosphate <=> 4-(Cytidine 5'-diphospho)-2-C-methyl-D-erythritol. 2-C-Methyl-D-erythritol 4-phosphate + CTP <=> 4-(Cytidine 5'-diphospho)-2-C-methyl-D-erythritol + Diphosphate (R05633, EC 2.7.7.60). Catalysed by 2-C-methyl-D-erythritol 4-phosphate cytidylyltransferase / 2-C-methyl-D-erythritol 2,4-cyclodiphosphate synthase: BJ6T_52580.
- 4-(Cytidine 5'-diphospho)-2-C-methyl-D-erythritol <=> 2-Phospho-4-(cytidine 5'-diphospho)-2-C-methyl-D-erythritol. 4-(Cytidine 5'-diphospho)-2-C-methyl-D-erythritol + ATP <=> 2-Phospho-4-(cytidine 5'-diphospho)-2-C-methyl-D-erythritol + ADP (R05634, EC 2.7.1.148). Catalysed by 4-diphosphocytidyl-2-C-methyl-D-erythritol kinase: BJ6T_72990.
- 2-Phospho-4-(cytidine 5'-diphospho)-2-C-methyl-D-erythritol <=> 2-C-Methyl-D-erythritol 2,4-cyclodiphosphate. 2-Phospho-4-(cytidine 5'-diphospho)-2-C-methyl-D-erythritol <=> 2-C-Methyl-D-erythritol 2,4-cyclodiphosphate + CMP (R05637, EC 4.6.1.12). Catalysed by 2-C-methyl-D-erythritol 4-phosphate cytidylyltransferase / 2-C-methyl-D-erythritol 2,4-cyclodiphosphate synthase: BJ6T_52580.
- Coenzyme M 7-mercaptoheptanoylthreonine-phosphate heterodisulfide <=> Coenzyme B + Coenzyme M. Coenzyme M 7-mercaptoheptanoylthreonine-phosphate heterodisulfide + Dihydromethanophenazine <=> Coenzyme B + Coenzyme M + Methanophenazine (R04540, EC 1.8.98.1). Catalysed by heterodisulfide reductase subunit D: BJ6T_87480.
- Glycine <=> 5-Aminolevulinate. Succinyl-CoA + Glycine <=> 5-Aminolevulinate + CoA + CO2 (R00830, EC 2.3.1.37). Catalysed by 5-aminolevulinate synthase: hemA (BJ6T_86620).
- Sirohydrochlorin <=> Siroheme. Siroheme + 2 H+ <=> Fe2+ + Sirohydrochlorin (R02864, EC 4.99.1.4). Catalysed by uroporphyrin-III C-methyltransferase / precorrin-2 dehydrogenase / sirohydrochlorin ferrochelatase: BJ6T_83680.
- N-Acetyl-L-citrulline <=> L-Citrulline. N-Acetyl-L-citrulline + H2O <=> Acetate + L-Citrulline (R09107, EC 3.5.1.16). Catalysed by acetylornithine deacetylase: BJ6T_56450.
- Indoleglycerol phosphate <=> Indole. Indoleglycerol phosphate <=> Indole + D-Glyceraldehyde 3-phosphate (R02340, EC 4.2.1.20). Catalysed by tryptophan synthase alpha chain: BJ6T_07430.
- Nitrogen <=> Ammonia. 16 ATP + Nitrogen + 8 Reduced ferredoxin + 8 H+ + 16 H2O <=> 16 Orthophosphate + 16 ADP + 8 Oxidized ferredoxin + 2 Ammonia + Hydrogen (R05185, EC 1.18.6.1). Catalysed by nitrogenase molybdenum-iron protein alpha chain: nifD (BJ6T_80760); nitrogenase iron protein NifH: nifH (BJ6T_80500); nitrogenase molybdenum-iron protein beta chain: nifK (BJ6T_80750).
- Nitric oxide <=> Nitrous oxide. 2 Nitric oxide + 2 Ferrocytochrome c + 2 H+ <=> Nitrous oxide + 2 Ferricytochrome c + H2O (R00294, EC 1.7.2.5). Catalysed by nitric oxide reductase subunit C: norC (BJ6T_65370).
- 2-Dehydro-3-deoxy-D-arabino-heptonate 7-phosphate <=> 3-Dehydroquinate. 2-Dehydro-3-deoxy-D-arabino-heptonate 7-phosphate <=> 3-Dehydroquinate + Orthophosphate (R03083, EC 4.2.3.4). Catalysed by 3-dehydroquinate synthase: BJ6T_02010.
- Shikimate <=> Shikimate 3-phosphate. ATP + Shikimate <=> ADP + Shikimate 3-phosphate (R02412, EC 2.7.1.71). Catalysed by shikimate kinase: BJ6T_02020.
- Acetate <=> Acetyl-CoA. ATP + Acetate + CoA <=> AMP + Diphosphate + Acetyl-CoA (R00235, EC 6.2.1.1). Catalysed by acetyl-CoA synthetase: BJ6T_05440, BJ6T_19450, BJ6T_58780.
- L-Gulonate <=> L-Gulono-1,4-lactone. L-Gulono-1,4-lactone + H2O <=> L-Gulonate (R02933, EC 3.1.1.17). Catalysed by gluconolactonase: BJ6T_03340, BJ6T_27230, BJ6T_30140, BJ6T_63770, BJ6T_68090, BJ6T_69450, BJ6T_69530, BJ6T_76800.
- 2-Oxo-3-hydroxy-4-phosphobutanoate <=> O-Phospho-4-hydroxy-L-threonine. O-Phospho-4-hydroxy-L-threonine + 2-Oxoglutarate <=> 2-Oxo-3-hydroxy-4-phosphobutanoate + L-Glutamate (R05085, EC 2.6.1.52). Catalysed by phosphoserine aminotransferase: BJ6T_19060.
- 2-Dehydro-3-deoxy-6-phospho-D-gluconate <=> D-Glyceraldehyde 3-phosphate + Pyruvate (R05605, EC 4.1.2.14). Catalysed by 2-dehydro-3-deoxyphosphogluconate aldolase / (4S)-4-hydroxy-2-oxoglutarate aldolase: BJ6T_59130.
- D-Galactonate <=> 2-Dehydro-3-deoxy-D-galactonate. D-Galactonate <=> 2-Dehydro-3-deoxy-D-galactonate + H2O (R03033, EC 4.2.1.6). Catalysed by galactonate dehydratase: BJ6T_45060.
- Thiamin monophosphate <=> Thiamine. Thiamin monophosphate + H2O <=> Thiamine + Orthophosphate (R02135, EC 3.1.3.1). Catalysed by alkaline phosphatase: BJ6T_04940.
- 2-trans,6-trans-Farnesal <=> Farnesoic acid. 2-trans,6-trans-Farnesal + NAD+ + H2O <=> Farnesoic acid + NADH + H+ (R08146, EC 1.2.1.3). Catalysed by aldehyde dehydrogenase (NAD+): BJ6T_16890, BJ6T_39500, BJ6T_60890, BJ6T_69460.
- 3-Ureidopropionate <=> beta-Alanine. 3-Ureidopropionate + H2O <=> beta-Alanine + CO2 + Ammonia (R00905, EC 3.5.1.6). Catalysed by beta-ureidopropionase / N-carbamoyl-L-amino-acid hydrolase: BJ6T_34460.
- (R)-3-Ureidoisobutyrate <=> (R)-3-Amino-2-methylpropanoate. (R)-3-Ureidoisobutyrate + H2O <=> (R)-3-Amino-2-methylpropanoate + CO2 + Ammonia (R04666, EC 3.5.1.6). Catalysed by beta-ureidopropionase / N-carbamoyl-L-amino-acid hydrolase: BJ6T_34460.
- Carbamoyl phosphate <=> N-Carbamoyl-L-aspartate. Carbamoyl phosphate + L-Aspartate <=> Orthophosphate + N-Carbamoyl-L-aspartate (R01397, EC 2.1.3.2). Catalysed by aspartate carbamoyltransferase catalytic subunit: BJ6T_46190.
- N-Carbamoyl-L-aspartate <=> (S)-Dihydroorotate. (S)-Dihydroorotate + H2O <=> N-Carbamoyl-L-aspartate (R01993, EC 3.5.2.3). Catalysed by dihydroorotase: BJ6T_01350.
- L-Histidine <=> Urocanate. L-Histidine <=> Urocanate + Ammonia (R01168, EC 4.3.1.3). Catalysed by histidine ammonia-lyase: BJ6T_34530.
- N-Formimino-L-glutamate <=> N-Formyl-L-glutamate. N-Formimino-L-glutamate + H2O <=> N-Formyl-L-glutamate + Ammonia (R02286, EC 3.5.3.13). Catalysed by formimidoylglutamate deiminase: BJ6T_34510.
- L-Threonine <=> 2-Oxobutanoate. L-Threonine <=> 2-Oxobutanoate + Ammonia (R00996, EC 4.3.1.19). Catalysed by threonine dehydratase: BJ6T_29320, BJ6T_49890.
- S-Adenosyl-L-homocysteine <=> S-Ribosyl-L-homocysteine. S-Adenosyl-L-homocysteine + H2O <=> S-Ribosyl-L-homocysteine + Adenine (R00194, EC 3.2.2.9). Catalysed by adenosylhomocysteine nucleosidase: BJ6T_00810, BJ6T_67620.
- dTDP <=> dTTP. ATP + dTDP <=> ADP + dTTP (R02093, EC 2.7.4.6). Catalysed by nucleoside-diphosphate kinase: BJ6T_56970.
- Indoleglycerol phosphate <=> L-Tryptophan. L-Serine + Indoleglycerol phosphate <=> L-Tryptophan + D-Glyceraldehyde 3-phosphate + H2O (R02722, EC 4.2.1.20). Catalysed by tryptophan synthase alpha chain: BJ6T_07430.
- (2R)-3-Sulfolactate <=> 3-Sulfopyruvate. (2R)-3-Sulfolactate + NAD+ <=> 3-Sulfopyruvate + NADH + H+ (R07136, EC 1.1.1.37). Catalysed by malate dehydrogenase: BJ6T_04250.
- N-Acetylornithine <=> L-Ornithine. N-Acetylornithine + H2O <=> Acetate + L-Ornithine (R00669, EC 3.5.1.16). Catalysed by acetylornithine deacetylase: BJ6T_56450.
- N(gamma)-Acetyldiaminobutyrate <=> Ectoine. N(gamma)-Acetyldiaminobutyrate <=> H2O + Ectoine (R06979, EC 4.2.1.108). Catalysed by L-ectoine synthase: BJ6T_77470.
- L-Tyrosine <=> 3-(4-Hydroxyphenyl)pyruvate. L-Tyrosine + 2-Oxoglutarate <=> 3-(4-Hydroxyphenyl)pyruvate + L-Glutamate (R00734, EC 2.6.1.1). Catalysed by aspartate aminotransferase: BJ6T_18880, BJ6T_25950.
- 3-(4-Hydroxyphenyl)pyruvate <=> Homogentisate. 3-(4-Hydroxyphenyl)pyruvate + Oxygen <=> Homogentisate + CO2 (R02521, EC 1.13.11.27). Catalysed by 4-hydroxyphenylpyruvate dioxygenase: BJ6T_02990.
- 4-Maleylacetoacetate <=> 4-Fumarylacetoacetate (R03181, EC 5.2.1.2). Catalysed by maleylacetoacetate isomerase: BJ6T_01200.
- 3-Oxopropanoate <=> Acetyl-CoA. 3-Oxopropanoate + CoA + NAD+ <=> Acetyl-CoA + CO2 + NADH + H+ (R00705, EC 1.2.1.18, 1.2.1.27). Catalysed by malonate-semialdehyde dehydrogenase (acetylating) / methylmalonate-semialdehyde dehydrogenase: BJ6T_58820.
- 3-Oxopropanoate <=> Acetyl-CoA. 3-Oxopropanoate + CoA + NADP+ <=> Acetyl-CoA + CO2 + NADPH + H+ (R00706, EC 1.2.1.18). Catalysed by malonate-semialdehyde dehydrogenase (acetylating) / methylmalonate-semialdehyde dehydrogenase: BJ6T_58820.
- O-Phospho-L-homoserine <=> L-Threonine. O-Phospho-L-homoserine + H2O <=> L-Threonine + Orthophosphate (R01466, EC 4.2.3.1). Catalysed by threonine synthase: BJ6T_21560.
- (8S)-3',8-Cyclo-7,8-dihydroguanosine 5'-triphosphate <=> Precursor Z. (8S)-3',8-Cyclo-7,8-dihydroguanosine 5'-triphosphate + H2O <=> Precursor Z + Diphosphate (R11372, EC 4.6.1.17). Catalysed by cyclic pyranopterin monophosphate synthase: BJ6T_48970.
- L-Serine <=> Pyruvate. L-Serine <=> Pyruvate + Ammonia (R00220, EC 4.3.1.19). Catalysed by threonine dehydratase: BJ6T_29320, BJ6T_49890.
- 3-Aminopropanal <=> beta-Alanine. 3-Aminopropanal + NAD+ + H2O <=> beta-Alanine + NADH + H+ (R00904, EC 1.2.1.3). Catalysed by aldehyde dehydrogenase (NAD+): BJ6T_16890, BJ6T_39500, BJ6T_60890, BJ6T_69460.
- 8-Amino-7-(carboxyamino)nonanoate <=> Dethiobiotin. 8-Amino-7-(carboxyamino)nonanoate + ATP <=> Dethiobiotin + ADP + Orthophosphate (R12934, EC 6.3.3.3). Catalysed by dethiobiotin synthetase: BJ6T_77570.
- L-Histidine <=> Hercynine. L-Histidine + 3 S-Adenosyl-L-methionine + H+ <=> Hercynine + 3 S-Adenosyl-L-homocysteine (R01169, EC 2.1.1.44). Catalysed by L-histidine Nalpha-methyltransferase: BJ6T_85440.
- gamma-L-Glutamylputrescine <=> gamma-Glutamyl-gamma-aminobutyraldehyde. gamma-L-Glutamylputrescine + H2O + Oxygen <=> gamma-Glutamyl-gamma-aminobutyraldehyde + Ammonia + Hydrogen peroxide (R07415, EC 1.4.3.-). Catalysed by gamma-glutamylputrescine oxidase: BJ6T_25750.
- D-Ribulose 5-phosphate <=> D-Arabinose 5-phosphate. D-Arabinose 5-phosphate <=> D-Ribulose 5-phosphate (R01530, EC 5.3.1.13). Catalysed by arabinose-5-phosphate isomerase: BJ6T_16320.
- (R)-2-Methylmalate <=> 2-Methylmaleate. (R)-2-Methylmalate <=> 2-Methylmaleate + H2O (R03896, EC 4.2.1.35). Catalysed by 3-isopropylmalate/(R)-2-methylmalate dehydratase large subunit: BJ6T_03740.
- 2-Methylmaleate <=> D-erythro-3-Methylmalate. 2-Methylmaleate + H2O <=> D-erythro-3-Methylmalate (R03898, EC 4.2.1.35). Catalysed by 3-isopropylmalate/(R)-2-methylmalate dehydratase large subunit: BJ6T_03740.
- D-erythro-3-Methylmalate <=> 2-Oxobutanoate. 2-Oxobutanoate + CO2 + NADH + H+ <=> D-erythro-3-Methylmalate + NAD+ (R00994, EC 1.1.1.85). Catalysed by 3-isopropylmalate dehydrogenase: BJ6T_03720, BJ6T_70370.
- 2-Oxo-2,3-dihydrofuran-5-acetate <=> 3-Oxoadipate. 2-Oxo-2,3-dihydrofuran-5-acetate + H2O <=> 3-Oxoadipate (R02991, EC 3.1.1.24). Catalysed by 3-oxoadipate enol-lactonase: BJ6T_26150.
- 2,5-Dioxopentanoate <=> 2-Oxoglutarate. 2,5-Dioxopentanoate + NADP+ + H2O <=> 2-Oxoglutarate + NADPH + H+ (R00264, EC 1.2.1.3). Catalysed by aldehyde dehydrogenase (NAD+): BJ6T_16890, BJ6T_39500, BJ6T_60890, BJ6T_69460.
- L-Aspartate 4-semialdehyde <=> L-Aspartate. L-Aspartate 4-semialdehyde + NAD+ + H2O <=> L-Aspartate + NADH + H+ (R09805, EC 1.2.1.-). Catalysed by aspartate-semialdehyde dehydrogenase: BJ6T_79140.
- D-glycero-alpha-D-manno-Heptose 1,7-bisphosphate <=> D-glycero-alpha-D-manno-Heptose 1-phosphate. D-glycero-alpha-D-manno-Heptose 1,7-bisphosphate + H2O <=> D-glycero-alpha-D-manno-Heptose 1-phosphate + Orthophosphate (R09771, EC 3.1.3.83). Catalysed by D-glycero-D-manno-heptose 1,7-bisphosphate phosphatase: BJ6T_37150.
- Prephenate <=> Phenylpyruvate. Prephenate <=> Phenylpyruvate + H2O + CO2 (R01373, EC 4.2.1.51, 4.2.1.91). Catalysed by cyclohexadienyl dehydratase: BJ6T_51220.
- Phenylpyruvate <=> L-Phenylalanine. L-Phenylalanine + 2-Oxoglutarate <=> Phenylpyruvate + L-Glutamate (R00694, EC 2.6.1.1). Catalysed by aspartate aminotransferase: BJ6T_18880, BJ6T_25950.
- Prephenate <=> 3-(4-Hydroxyphenyl)pyruvate. Prephenate + NAD+ <=> 3-(4-Hydroxyphenyl)pyruvate + CO2 + NADH + H+ (R01728, EC 1.3.1.12). Catalysed by cyclohexadieny/prephenate dehydrogenase: BJ6T_15000.
- L-Arogenate <=> L-Tyrosine. L-Arogenate + NAD+ <=> L-Tyrosine + CO2 + NADH + H+ (R00732, EC 1.3.1.43). Catalysed by cyclohexadieny/prephenate dehydrogenase: BJ6T_15000.
- Pectin <=> Pectate. Pectin + n H2O <=> n Methanol + Pectate (R02362, EC 3.1.1.11). Catalysed by pectinesterase: BJ6T_78560.
- L-Arogenate <=> L-Phenylalanine. L-Arogenate <=> L-Phenylalanine + H2O + CO2 (R00691, EC 4.2.1.51, 4.2.1.91). Catalysed by cyclohexadienyl dehydratase: BJ6T_51220.
- Methanol <=> Formaldehyde. Methanol + 2 Ferricytochrome cL <=> Formaldehyde + 2 Ferrocytochrome cL + 2 H+ (R01146, EC 1.1.2.10). Catalysed by lanthanide-dependent methanol dehydrogenase: BJ6T_34880.
- UDP-glucuronate <=> UDP-D-galacturonate (R01385, EC 5.1.3.6). Catalysed by UDP-glucuronate 4-epimerase: BJ6T_37860, noeL (BJ6T_74550).
- Hexadecanoic acid <=> Palmitoyl-CoA. ATP + Hexadecanoic acid + CoA <=> AMP + Palmitoyl-CoA + Diphosphate (R01280, EC 6.2.1.3). Catalysed by long-chain-fatty-acid---CoA ligase: BJ6T_13690, BJ6T_68140, BJ6T_84420.
- Ubiquinone + NADH + H+ => Ubiquinol + NAD+. Ubiquinone + NADH + H+ + 4 H+ <=> Ubiquinol + NAD+ + 4 H+ (R11945, EC 7.1.1.2). Catalysed by NADH-quinone oxidoreductase subunit A: nuoA (BJ6T_47690); NADH-quinone oxidoreductase subunit B: nuoB (BJ6T_47700); NADH-quinone oxidoreductase subunit C: nuoC (BJ6T_47710); NADH-quinone oxidoreductase subunit D: nuoD (BJ6T_47720); NADH-quinone oxidoreductase subunit E: nuoE (BJ6T_47740); NADH-quinone oxidoreductase subunit F: nuoF (BJ6T_47760); NADH-quinone oxidoreductase subunit G: nuoG (BJ6T_47770); NADH-quinone oxidoreductase subunit H: nuoH (BJ6T_47780); NADH-quinone oxidoreductase subunit I: nuoI (BJ6T_47790); NADH-quinone oxidoreductase subunit J: nuoJ (BJ6T_47800); NADH-quinone oxidoreductase subunit L: nuoL (BJ6T_47820); NADH-quinone oxidoreductase subunit M: nuoM (BJ6T_47830); NADH-quinone oxidoreductase subunit N: nuoN (BJ6T_47840).
- D-Ribose 5-phosphate <=> 5-Phospho-alpha-D-ribose 1-diphosphate. ATP + D-Ribose 5-phosphate <=> AMP + 5-Phospho-alpha-D-ribose 1-diphosphate (R01049, EC 2.7.6.1). Catalysed by ribose-phosphate pyrophosphokinase: BJ6T_18500.
- Thiosulfate <=> Sulfate. Thiosulfate + 5 H2O + 8 Ferricytochrome c <=> 2 Sulfate + 8 Ferrocytochrome c + 10 H+ (R10151). Catalysed by L-cysteine S-thiosulfotransferase: BJ6T_10400, BJ6T_70430; S-sulfosulfanyl-L-cysteine sulfohydrolase: BJ6T_10350; sulfane dehydrogenase subunit SoxC: BJ6T_35820; sulfur-oxidizing protein SoxZ: BJ6T_70450.
- 2-Oxoadipate <=> Glutaryl-CoA. 2-Oxoadipate + CoA + NAD+ <=> Glutaryl-CoA + CO2 + NADH + H+ (R01933, EC 1.2.1.-). Catalysed by dihydrolipoyl dehydrogenase: BJ6T_04180, BJ6T_49340; 2-oxoglutarate dehydrogenase E2 component (dihydrolipoamide succinyltransferase): BJ6T_04200.
- Malonyl-[acyl-carrier protein] + Hexadecanoyl-[acp] <=> 3-Oxostearoyl-[acp]. Hexadecanoyl-[acp] + Malonyl-[acyl-carrier protein] <=> 3-Oxostearoyl-[acp] + Acyl-carrier protein + CO2 (R07762, EC 2.3.1.41). Catalysed by 3-oxoacyl-[acyl-carrier-protein] synthase I: BJ6T_07740.
- 3-Oxostearoyl-[acp] <=> (3R)-3-Hydroxyoctadecanoyl-[acyl-carrier protein]. 3-Oxostearoyl-[acp] + NADPH + H+ <=> (3R)-3-Hydroxyoctadecanoyl-[acyl-carrier protein] + NADP+ (R07763, EC 1.1.1.100). Catalysed by 3-oxoacyl-[acyl-carrier protein] reductase: BJ6T_29010, BJ6T_85650.
- (3R)-3-Hydroxyoctadecanoyl-[acyl-carrier protein] <=> (2E)-Octadecenoyl-[acp]. (3R)-3-Hydroxyoctadecanoyl-[acyl-carrier protein] <=> (2E)-Octadecenoyl-[acp] + H2O (R07764, EC 2.3.1.-, 4.2.1.-). Catalysed by 3-hydroxyacyl-[acyl-carrier-protein] dehydratase: BJ6T_60530.
- (2E)-Octadecenoyl-[acp] <=> Octadecanoyl-[acyl-carrier protein]. (2E)-Octadecenoyl-[acp] + NADH + H+ <=> Octadecanoyl-[acyl-carrier protein] + NAD+ (R07765, EC 1.3.1.9). Catalysed by enoyl-[acyl-carrier protein] reductase I: BJ6T_51530.
- Retinol <=> Retinal. Retinol + NAD+ <=> Retinal + NADH + H+ (R02124, EC 1.1.1.1). Catalysed by S-(hydroxymethyl)glutathione dehydrogenase / alcohol dehydrogenase: BJ6T_34860, BJ6T_85860; alcohol dehydrogenase, propanol-preferring: BJ6T_40780, BJ6T_57140, BJ6T_69890.
- CoA <=> Acyl-carrier protein. CoA + Apo-[acyl-carrier protein] <=> Adenosine 3',5'-bisphosphate + Acyl-carrier protein (R01625, EC 2.7.8.7). Catalysed by holo-[acyl-carrier protein] synthase: BJ6T_46500.
- Pantetheine 4'-phosphate <=> Dephospho-CoA. Dephospho-CoA + H2O <=> Pantetheine 4'-phosphate + AMP (R03036, EC 3.6.1.9). Catalysed by nucleoside triphosphate diphosphatase: BJ6T_52480.
- Butanoyl-CoA <=> Acetoacetyl-CoA. Butanoyl-CoA + Acetoacetate <=> Butanoic acid + Acetoacetyl-CoA (R01365, EC 2.8.3.9). Catalysed by acetate CoA/acetoacetate CoA-transferase alpha subunit: BJ6T_51560; acetate CoA/acetoacetate CoA-transferase beta subunit: BJ6T_51550.
- Acetoacetyl-CoA <=> Acetoacetate. ATP + Acetoacetate + CoA <=> AMP + Diphosphate + Acetoacetyl-CoA (R01357, EC 6.2.1.16). Catalysed by acetoacetyl-CoA synthetase: BJ6T_50610.
- Acetoacetyl-CoA <=> Acetoacetate. Acetoacetyl-CoA + Acetate <=> Acetoacetate + Acetyl-CoA (R01359, EC 2.8.3.8). Catalysed by acetate CoA/acetoacetate CoA-transferase alpha subunit: BJ6T_51560; acetate CoA/acetoacetate CoA-transferase beta subunit: BJ6T_51550.
- Acetoacetyl-CoA <=> (S)-3-Hydroxybutanoyl-CoA. (S)-3-Hydroxybutanoyl-CoA + NADP+ <=> Acetoacetyl-CoA + NADPH + H+ (R01976, EC 1.1.1.157). Catalysed by 3-hydroxybutyryl-CoA dehydrogenase: BJ6T_14820.
- (S)-3-Hydroxybutanoyl-CoA <=> (R)-3-Hydroxybutanoyl-CoA (R03276, EC 5.1.2.3). Catalysed by 3-hydroxyacyl-CoA dehydrogenase / enoyl-CoA hydratase / 3-hydroxybutyryl-CoA epimerase: BJ6T_74090, BJ6T_87130.
- Poly-beta-hydroxybutyrate <=> (R)-3-((R)-3-Hydroxybutanoyloxy)butanoate. Poly-beta-hydroxybutyrate + H2O <=> Poly[(R)-3-hydroxybutanoate]x + (R)-3-((R)-3-Hydroxybutanoyloxy)butanoate (R05118, EC 3.1.1.75). Catalysed by poly(3-hydroxybutyrate) depolymerase: BJ6T_27170.
- Propanoyl-CoA <=> Propanoyl phosphate. Propanoyl-CoA + Orthophosphate <=> Propanoyl phosphate + CoA (R00921, EC 2.3.1.8). Catalysed by phosphate acetyltransferase: BJ6T_51510.
- Methylmalonate <=> (R)-Methylmalonyl-CoA. Methylmalonate + CoA + ATP <=> (R)-Methylmalonyl-CoA + AMP + Diphosphate (R03383, EC 6.2.1.-). Catalysed by malonyl-CoA/methylmalonyl-CoA synthetase: BJ6T_04800.
- 2-Chloro-3-oxoadipate <=> 2,5-Dichloro-4-oxohex-2-enedioate. 2,5-Dichloro-4-oxohex-2-enedioate + 2 NADH + 2 H+ <=> 2-Chloro-3-oxoadipate + Hydrochloric acid + 2 NAD+ (R06848, EC 1.3.1.32). Catalysed by maleylacetate reductase: BJ6T_10210.
- 2,5-Dichloro-4-oxohex-2-enedioate <=> 2,5-Dichloro-carboxymethylenebut-2-en-4-olide. 2,5-Dichloro-carboxymethylenebut-2-en-4-olide + H2O <=> 2,5-Dichloro-4-oxohex-2-enedioate (R06835, EC 3.1.1.45). Catalysed by carboxymethylenebutenolidase: BJ6T_18560.
- Fumarate <=> L-Aspartate. L-Aspartate <=> Fumarate + Ammonia (R00490, EC 4.3.1.1). Catalysed by aspartate ammonia-lyase: BJ6T_13770.
- L-Glutamate <=> L-Glutamine. L-Glutamine + H2O <=> L-Glutamate + Ammonia (R00256, EC 3.5.1.2, 6.3.5.5). Catalysed by glutaminase: BJ6T_32830, BJ6T_59050; carbamoyl-phosphate synthase large subunit: BJ6T_19350; carbamoyl-phosphate synthase small subunit: BJ6T_19410; phosphoribosylformylglycinamidine synthase subunit PurQ / glutaminase: BJ6T_40020.
- 2-Oxoglutarate <=> L-Glutamate. 2 L-Glutamate + NADP+ <=> L-Glutamine + 2-Oxoglutarate + NADPH + H+ (R00114, EC 1.4.1.13). Catalysed by glutamate synthase (NADPH) large chain: BJ6T_16350; glutamate synthase (NADPH) small chain: BJ6T_16340.
- L-Glutamate <=> (S)-1-Pyrroline-5-carboxylate. (S)-1-Pyrroline-5-carboxylate + NAD+ + 2 H2O <=> L-Glutamate + NADH + H+ (R00707, EC 1.2.1.88). Catalysed by RHH-type transcriptional regulator, proline utilization regulon repressor / proline dehydrogenase / delta 1-pyrroline-5-carboxylate dehydrogenase: BJ6T_21270.
- 2-Oxoglutarate <=> L-Glutamate. L-Glutamate + NAD+ + H2O <=> 2-Oxoglutarate + Ammonia + NADH + H+ (R00243, EC 1.4.1.2). Catalysed by glutamate dehydrogenase: BJ6T_12330.
- Glyoxylate <=> 2-Hydroxy-3-oxopropanoate. 2 Glyoxylate <=> 2-Hydroxy-3-oxopropanoate + CO2 (R00013, EC 4.1.1.47). Catalysed by tartronate-semialdehyde synthase: BJ6T_65920.
- Glyoxylate <=> Glycolate. Glycolate + NADP+ <=> Glyoxylate + NADPH + H+ (R00465, EC 1.1.1.79). Catalysed by glyoxylate/hydroxypyruvate reductase: BJ6T_22390, BJ6T_27120.
- (4R)-4-Hydroxy-2-oxoglutarate <=> L-erythro-4-Hydroxyglutamate. L-erythro-4-Hydroxyglutamate + 2-Oxoglutarate <=> (4R)-4-Hydroxy-2-oxoglutarate + L-Glutamate (R05052, EC 2.6.1.1). Catalysed by aspartate aminotransferase: BJ6T_18880, BJ6T_25950.
- L-erythro-4-Hydroxyglutamate <=> L-1-Pyrroline-3-hydroxy-5-carboxylate. L-1-Pyrroline-3-hydroxy-5-carboxylate + NAD+ + 2 H2O <=> L-erythro-4-Hydroxyglutamate + NADH + H+ (R04444, EC 1.2.1.88). Catalysed by RHH-type transcriptional regulator, proline utilization regulon repressor / proline dehydrogenase / delta 1-pyrroline-5-carboxylate dehydrogenase: BJ6T_21270.
- L-erythro-4-Hydroxyglutamate <=> L-1-Pyrroline-3-hydroxy-5-carboxylate. L-1-Pyrroline-3-hydroxy-5-carboxylate + NADP+ + 2 H2O <=> L-erythro-4-Hydroxyglutamate + NADPH + H+ (R04445, EC 1.2.1.88). Catalysed by RHH-type transcriptional regulator, proline utilization regulon repressor / proline dehydrogenase / delta 1-pyrroline-5-carboxylate dehydrogenase: BJ6T_21270.
- L-erythro-4-Hydroxyglutamate <=> L-4-Hydroxyglutamate semialdehyde. L-erythro-4-Hydroxyglutamate + NADH + H+ <=> L-4-Hydroxyglutamate semialdehyde + NAD+ + H2O (R05051, EC 1.2.1.88). Catalysed by RHH-type transcriptional regulator, proline utilization regulon repressor / proline dehydrogenase / delta 1-pyrroline-5-carboxylate dehydrogenase: BJ6T_21270.
- Glyoxylate <=> Glycolate. Glycolate + Acceptor <=> Glyoxylate + Reduced acceptor (R00476, EC 1.1.99.14). Catalysed by glycolate dehydrogenase FAD-linked subunit: BJ6T_17460; glycolate dehydrogenase FAD-binding subunit: BJ6T_17500; glycolate dehydrogenase iron-sulfur subunit: BJ6T_17510.
- L-Serine + Glyoxylate <=> Glycine + Hydroxypyruvate. L-Serine + Pyruvate <=> Hydroxypyruvate + L-Alanine (R00585, EC 2.6.1.51). Catalysed by alanine-glyoxylate transaminase / serine-glyoxylate transaminase / serine-pyruvate transaminase: BJ6T_03300, BJ6T_36640, BJ6T_36660.
- Pyridoxine <=> Pyridoxine phosphate. ATP + Pyridoxine <=> ADP + Pyridoxine phosphate (R01909, EC 2.7.1.35). Catalysed by pyridoxine kinase: BJ6T_55620.
- Hydroxypyruvate <=> 2-Hydroxy-3-oxopropanoate (R01394, EC 5.3.1.22). Catalysed by hydroxypyruvate isomerase: BJ6T_65910.
- Glycine <=> L-Threonine. L-Threonine <=> Glycine + Acetaldehyde (R00751, EC 4.1.2.48). Catalysed by threonine aldolase: BJ6T_39250.
- Oxaloacetate <=> Pyruvate. Oxaloacetate <=> Pyruvate + CO2 (R00217, EC 4.1.1.112). Catalysed by oxaloacetate decarboxylase: BJ6T_45150.
- Pyruvate <=> (S)-Lactate. (S)-Lactate + 2 Ferricytochrome c <=> Pyruvate + 2 Ferrocytochrome c + 2 H+ (R00196, EC 1.1.2.3). Catalysed by L-lactate dehydrogenase (cytochrome): BJ6T_18970, BJ6T_25710.
- Acetate <=> Acetyl-CoA. ATP + Acetate + CoA <=> ADP + Acetyl-CoA + Orthophosphate (R00229, EC 6.2.1.13). Catalysed by acetate---CoA ligase (ADP-forming): BJ6T_12360.
- Acetate <=> Acetyl adenylate. ATP + Acetate <=> Diphosphate + Acetyl adenylate (R00316, EC 6.2.1.1). Catalysed by acetyl-CoA synthetase: BJ6T_05440, BJ6T_19450, BJ6T_58780.
- Acetyl adenylate <=> Acetyl-CoA. Acetyl adenylate + CoA <=> AMP + Acetyl-CoA (R00236, EC 6.2.1.1). Catalysed by acetyl-CoA synthetase: BJ6T_05440, BJ6T_19450, BJ6T_58780.
- Acetaldehyde <=> Acetate. Acetaldehyde + NAD+ + H2O <=> Acetate + NADH + H+ (R00710, EC 1.2.1.3). Catalysed by aldehyde dehydrogenase (NAD+): BJ6T_16890, BJ6T_39500, BJ6T_60890, BJ6T_69460.
- Acetaldehyde <=> Acetate. Acetaldehyde + NADP+ + H2O <=> Acetate + NADPH + H+ (R00711, EC 1.2.1.-). Catalysed by aldehyde dehydrogenase: BJ6T_49260.
- Methylphosphonate <=> alpha-D-Ribose 1-methylphosphonate 5-triphosphate. ATP + Methylphosphonate <=> alpha-D-Ribose 1-methylphosphonate 5-triphosphate + Adenine (R10185, EC 2.7.8.37). Catalysed by alpha-D-ribose 1-methylphosphonate 5-triphosphate synthase subunit PhnI: BJ6T_12860; alpha-D-ribose 1-methylphosphonate 5-triphosphate synthase subunit PhnH: BJ6T_12850.
- alpha-D-Ribose 1,2-cyclic phosphate 5-phosphate <=> D-Ribose 1,5-bisphosphate. alpha-D-Ribose 1,2-cyclic phosphate 5-phosphate + H2O <=> D-Ribose 1,5-bisphosphate (R10205, EC 3.1.4.55). Catalysed by phosphoribosyl 1,2-cyclic phosphate phosphodiesterase: BJ6T_52170.
- (S)-Lactate <=> Lactoyl-CoA. Lactoyl-CoA + Propanoate <=> (S)-Lactate + Propanoyl-CoA (R01449, EC 2.8.3.1). Catalysed by propionate CoA-transferase: BJ6T_24140.
- Pyruvate <=> (R)-Lactate. (R)-Lactate + 2 Ferricytochrome c <=> Pyruvate + 2 Ferrocytochrome c + 2 H+ (R00197, EC 1.1.2.4). Catalysed by D-lactate dehydrogenase (cytochrome): BJ6T_28770, BJ6T_64410.
- Acetyl phosphate <=> Acetate. Acetyl phosphate + H2O <=> Acetate + Orthophosphate (R00317, EC 3.6.1.7). Catalysed by acylphosphatase: BJ6T_45160.
- Pyruvate <=> L-Cysteine. L-Cysteine + H2O <=> Hydrogen sulfide + Pyruvate + Ammonia (R00782, EC 4.4.1.13). Catalysed by cysteine-S-conjugate beta-lyase: BJ6T_53400.
- L-Cystine <=> Thiocysteine. L-Cystine + H2O <=> Pyruvate + Ammonia + Thiocysteine (R02408, EC 4.4.1.13). Catalysed by cysteine-S-conjugate beta-lyase: BJ6T_53400.
- L-Cysteate <=> 3-Sulfopyruvate. L-Cysteate + 2-Oxoglutarate <=> 3-Sulfopyruvate + L-Glutamate (R02433, EC 2.6.1.1). Catalysed by aspartate aminotransferase: BJ6T_18880, BJ6T_25950.
